Cardiolipin Biosynthesis CL(15:0/15:1(11Z)/15:1(9Z)/15:1(9Z)) (SMP0010644, PW011502)

Organism: Saccharomyces cerevisiae
Category: Metabolic

Summary
The biosynthesis of cardiolipin (CL) begins in the endoplasmic reticulum. Glycerone phosphate interacts with an NADPH resulting in the release of NADP and glycerol 3-phosphate. Glycerol 3-phosphate reacts with glycerol-3-phosphate O-acyltransferase resulting in the release of 1-acyl-sn-glycerol 3-phosphate (lysophosphatidic acid or LysoPA). The resulting compound reacts with an acyl-CoA via lysophosphatidate acyltransferase, resulting in the release of a phosphatidic acid (PA or 1,2-diacyl-sn-glycerol 3-phosphate). Phosphatidic acid is transported to the mitochondrial outer membrane. Once in, it gets transported into the mitochondrial inner membrane. The phosphatidic acid reacts with cytidine triphosphate through a phosphatidate cytidyltransferase resulting in the release of a CDP-diacylglycerol (CDP-DG). The resulting compound reacts with a glycerol 3-phosphate through a CDP-diacylglycerol-glycerol-3-phosphate 3-phosphatidyltransferase resulting in the release of cytidine monophosphate and phosphatidylglycerophosphate (PGP). PGP reacts with phosphatidylglycerophosphatase GEP4 resulting in the release of phosphatidylglycerol (PG). PG reacts with a CDP-DG through a cardiolipin synthase resulting in the release of CL and cytidine monophosphate. Cardiolipin remodelling begins with the removal of an acyl chain to form 1-monolysocardiolipin (1-MLCL) via the lipase Cld1p. This is followed by the enzyme Taz1p transferring an acyl chain from a phospholipid (e.g. phosphatidylcholine) to reform cardiolipin.

Steps
1. Hydrogen Ion + Glycerone phosphate + NADPH => NADP + Glycerol 3-phosphate
2. (2E)-Hexadecenoyl-CoA + Glycerol 3-phosphate => Coenzyme A + 1-palmitoylglycerol 3-phosphate; catalysed by Glycerol-3-phosphate O-acyltransferase (GPT2, SCT1)
3. Palmityl-CoA + 1-palmitoylglycerol 3-phosphate => Coenzyme A + PA(15:0/15:1(11Z)); catalysed by oleoyl-CoA: lysophosphatidate acyltransferase (LOA1, ALE1, TGL4, SLC1, TGL5)
4. Transport: PA(15:0/15:1(11Z)) [Mitochondrial Outer Membrane] => PA(15:0/15:1(11Z)) [Inner Membrane]; transporter: Ups1/Mdm35p heterodimer (UPS1, MDM35)
5. Transport: PA(15:0/15:1(11Z)) [Endoplasmic Reticulum] => PA(15:0/15:1(11Z)) [Mitochondrial Outer Membrane]; transporter: ERMES COMPLEX (MMM1, MDM12, MDM10, MDM34)
6. PA(15:0/15:1(11Z)) + Cytidine triphosphate + Hydrogen Ion => CDP-DG(15:0/15:1(11Z)) + Pyrophosphate; catalysed by Phosphatidate cytidylyltransferase (CDS1, TAM41); EC 2.7.7.41
7. CDP-DG(15:0/15:1(11Z)) + Glycerol 3-phosphate => Cytidine monophosphate + Hydrogen Ion + PGP(15:0/15:1(11Z)); catalysed by CDP-diacylglycerol--glycerol-3-phosphate 3-phosphatidyltransferase (PGS1); EC 2.7.8.5
8. Water + PGP(15:0/15:1(11Z)) => PG(15:0/15:1(11Z)) + Phosphate; catalysed by Phosphatidylglycerophosphatase GEP4, mitochondrial (GEP4); EC 3.1.3.27
9. PG(15:0/15:1(11Z)) + CDP-DG(15:1(9Z)/15:1(9Z)) => Cytidine monophosphate + CL(15:0/15:1(11Z)/15:1(9Z)/15:1(9Z)) + Hydrogen Ion; catalysed by Cardiolipin synthase (CMP-forming) (CRD1); EC 2.7.8.41
10. CL(15:0/15:1(11Z)/15:1(9Z)/15:1(9Z)) => CL(15:0/15:1(11Z)/15:1(9Z)/15:1(9Z)) (the change is not specified)
11. CL(15:0/15:1(11Z)/15:1(9Z)/15:1(9Z)) => 1-MLCL(0:0/16:0/16:0/16:0); catalysed by lipase Cldp1 (CENPK1137D_3078)
12. 1-MLCL(0:0/16:0/16:0/16:0) => 2-MLCL(16:0/16:0/16:0/0:0)
13. 2-MLCL(16:0/16:0/16:0/0:0) => 2-MLCL(16:0/16:0/16:0/0:0) (the change is not specified)
14. 2-MLCL(16:0/16:0/16:0/0:0) => CL(15:0/15:1(11Z)/15:1(9Z)/15:1(9Z)); catalysed by transacylase Taz1p (CENPK1137D_1833)

Proteins
Glycerol-3-phosphate O-acyltransferase 2 (GPT2, P36148); Glycerol-3-phosphate O-acyltransferase 1 (SCT1, P32784); acyl-CoA:lyso-phospholipid acyltransferase (ALE1, Q08548); Probable 1-acyl-sn-glycerol-3-phosphate acyltransferase (SLC1, P33333); Lipase 4 (TGL4, P36165); Lysophosphatidic acid:oleoyl-CoA acyltransferase 1 (LOA1, Q06508); Lipase 5 (TGL5, Q12043); CDP-diacylglycerol--glycerol-3-phosphate 3-phosphatidyltransferase (PGS1, P25578); Phosphatidate cytidylyltransferase, mitochondrial (TAM41, P53230); Phosphatidylglycerophosphatase GEP4, mitochondrial (GEP4, P38812); Protein UPS1, mitochondrial (UPS1, Q05776); Mitochondrial distribution and morphology protein 34 (MDM34, P53083); Phosphatidate cytidylyltransferase (CDS1, P38221); Mitochondrial distribution and morphology protein 35 (MDM35, O60200); Maintenance of mitochondrial morphology protein 1 (MMM1, P41800); Mitochondrial distribution and morphology protein 10 (MDM10, P18409); Mitochondrial distribution and morphology protein 12 (MDM12, Q92328); Cardiolipin synthase (CMP-forming) (CRD1, Q07560); lipase Cldp1 (CENPK1137D_3078, N1P9W4); transacylase Taz1p (CENPK1137D_1833, N1NWI7)

Metabolites
(2E)-Hexadecenoyl-CoA; 1-MLCL(0:0/16:0/16:0/16:0); 1-palmitoylglycerol 3-phosphate; 2-MLCL(16:0/16:0/16:0/0:0); CDP-DG(15:0/15:1(11Z)); CDP-DG(15:1(9Z)/15:1(9Z)); CL(15:0/15:1(11Z)/15:1(9Z)/15:1(9Z)); Coenzyme A; Cytidine monophosphate; Cytidine triphosphate; Glycerol 3-phosphate; Glycerone phosphate; Hydrogen Ion; NADP; NADPH; PA(15:0/15:1(11Z)); PG(15:0/15:1(11Z)); PGP(15:0/15:1(11Z)); Palmityl-CoA; Phosphate; Pyrophosphate; Water